One subsystem of AGORA2 Helicobacter pylori Hp P 2, a genome-scale metabolic model of Helicobacter pylori Hp P 2, version 2.01: 6 reactions and 6 genes.
Reactions are grouped by the subsystem they have in other AGORA2 strains.

1. 8-amino-7-oxononanoate synthase, EC 2.3.1.47
   L-alanine + H+ + Pimeloyl-CoA <=> 8-Amino-7-oxononanoate + CO2 + CoA  (cytoplasm)

2. adenosylmethionine-8-amino-7-oxononanoate transaminase, EC 2.6.1.62
   8-Amino-7-oxononanoate + S-Adenosyl-L-methionine <=> S-Adenosyl-4-methylthio-2-oxobutanoate + 7,8-Diaminononanoate  (cytoplasm)
   Genes: 992073.3.1074.peg

3. dethiobiotin synthase, EC 6.3.3.3
   ATP + CO2 + 7,8-Diaminononanoate => ADP + Dethiobiotin + 3 H+ + phosphate  (cytoplasm)
   Genes: 992073.3.108.peg

4. Biotin synthase, EC 2.8.1.6
   S-Adenosyl-L-methionine + Dethiobiotin + Sulfur => Biotin + 5-Deoxyadenosine + H+ + L-methionine  (cytoplasm)
   Genes: 992073.3.3.peg

5. biotin-carboxyl-carrier-protein:carbon-dioxide ligase (ADP-forming)
   Holocarboxylase (biotin covalent bound to Lys residue of apoC) + ATP + Bicarbonate => ADP + Carboxybiotin-carboxyl-carrier protein + H+ + phosphate  (cytoplasm)
   Genes: unknown gene and AYS64_RS05490 and unknown gene and AYS64_RS05495

6. Malonyl-CoA methyltransferase BioC, EC 2.1.1.197
   S-Adenosyl-L-methionine + Malonyl-CoA => S-Adenosyl-L-homocysteine + Malonyl-CoA methyl ester  (cytoplasm)
   Genes: 992073.3.1374_2.peg

Genes: 992073.3.1074.peg, AYS64_RS05490, AYS64_RS05495, 992073.3.3.peg, 992073.3.108.peg, 992073.3.1374_2.peg

Subsystem: Biotin metabolism